# Biosynthesis of secondary metabolites - Pyrococcus furiosus COM1 (part 1 of 2)
KEGG pathway pfi01110
Organism: Pyrococcus furiosus COM1 (Prokaryotes > Archaea > Methanobacteriota > Pyrococcus)
Genes are placed on KEGG's reference pathway by orthology. The organism may not use every step.
Class: Pathway map

C5 isoprenoid biosynthesis, mevalonate pathway, archaea (module M00849, complete in this genome):
(1) Acetyl-CoA <=> Acetoacetyl-CoA. 2 Acetyl-CoA <=> CoA + Acetoacetyl-CoA (R00238, EC 2.3.1.9). Catalysed by acetyl-CoA C-acetyltransferase: PFC_04095.
(2) Acetoacetyl-CoA + Acetyl-CoA <=> (S)-3-Hydroxy-3-methylglutaryl-CoA. (S)-3-Hydroxy-3-methylglutaryl-CoA + CoA <=> Acetyl-CoA + H2O + Acetoacetyl-CoA (R01978, EC 2.3.3.10). Catalysed by hydroxymethylglutaryl-CoA synthase: PFC_04090.
(3) (S)-3-Hydroxy-3-methylglutaryl-CoA <=> (R)-Mevalonate. (R)-Mevalonate + CoA + 2 NADP+ <=> (S)-3-Hydroxy-3-methylglutaryl-CoA + 2 NADPH + 2 H+ (R02082, EC 1.1.1.34). Catalysed by hydroxymethylglutaryl-CoA reductase (NADPH): PFC_09350.
(4) (R)-Mevalonate <=> (R)-5-Phosphomevalonate. ATP + (R)-Mevalonate <=> ADP + (R)-5-Phosphomevalonate (R02245, EC 2.7.1.36). Catalysed by mevalonate kinase: PFC_10420.
(5) (R)-5-Phosphomevalonate <=> trans-Anhydromevalonate 5-phosphate. (R)-5-Phosphomevalonate <=> trans-Anhydromevalonate 5-phosphate + H2O (R12894, EC 4.2.1.182). Catalysed by phosphomecalonate degydratase small subunit: PFC_01035; phosphomecalonate degydratase large subunit: PFC_01030.
(6) trans-Anhydromevalonate 5-phosphate <=> Isopentenyl phosphate. trans-Anhydromevalonate 5-phosphate <=> Isopentenyl phosphate + CO2 (R12895, EC 4.1.1.126). Catalysed by flavin prenyltransferase: PFC_03535; anhydromevalonate phosphate decarboxylase: PFC_04915.
(7) From the product of step 3: (R)-Mevalonate <=> (R)-Mevalonate 3-phosphate. Reaction R10779. No gene is listed for this step.
(8) (R)-Mevalonate 3-phosphate <=> (R)-Mevalonate 3,5-bisphosphate. Reaction R10780. No gene is listed for this step.
(9) (R)-Mevalonate 3,5-bisphosphate <=> Isopentenyl phosphate. Reaction R10781. No gene is listed for this step.
(10) Isopentenyl phosphate <=> Isopentenyl diphosphate. ATP + Isopentenyl phosphate <=> ADP + Isopentenyl diphosphate (R10093, EC 2.7.4.26). Catalysed by isopentenyl phosphate kinase: PFC_10425.
(11) Isopentenyl diphosphate <=> Dimethylallyl diphosphate (R01123, EC 5.3.3.2). Catalysed by isopentenyl-diphosphate Delta-isomerase: PFC_03475.

Shikimate pathway, phosphoenolpyruvate + erythrose-4P => chorismate (module M00022, complete in this genome):
(1) Phosphoenolpyruvate + D-Erythrose 4-phosphate <=> 2-Dehydro-3-deoxy-D-arabino-heptonate 7-phosphate. Phosphoenolpyruvate + D-Erythrose 4-phosphate + H2O <=> 2-Dehydro-3-deoxy-D-arabino-heptonate 7-phosphate + Orthophosphate (R01826, EC 2.5.1.54). Catalysed by 3-deoxy-7-phosphoheptulonate synthase: PFC_10155.
(2) 2-Dehydro-3-deoxy-D-arabino-heptonate 7-phosphate <=> 3-Dehydroquinate. 2-Dehydro-3-deoxy-D-arabino-heptonate 7-phosphate <=> 3-Dehydroquinate + Orthophosphate (R03083, EC 4.2.3.4). Catalysed by 3-dehydroquinate synthase: aroB (PFC_10150).
(3) 3-Dehydroquinate <=> 3-Dehydroshikimate. 3-Dehydroquinate <=> 3-Dehydroshikimate + H2O (R03084, EC 4.2.1.10). Catalysed by 3-dehydroquinate dehydratase I: aroD (PFC_10145).
(4) 3-Dehydroshikimate <=> Shikimate. Shikimate + NADP+ <=> 3-Dehydroshikimate + NADPH + H+ (R02413, EC 1.1.1.25). Catalysed by shikimate dehydrogenase: aroE (PFC_10140).
(5) Shikimate <=> Shikimate 3-phosphate. ATP + Shikimate <=> ADP + Shikimate 3-phosphate (R02412, EC 2.7.1.71). Catalysed by shikimate kinase: PFC_10135.
(6) Shikimate 3-phosphate <=> 5-O-(1-Carboxyvinyl)-3-phosphoshikimate. Phosphoenolpyruvate + Shikimate 3-phosphate <=> Orthophosphate + 5-O-(1-Carboxyvinyl)-3-phosphoshikimate (R03460, EC 2.5.1.19). Catalysed by 3-phosphoshikimate 1-carboxyvinyltransferase: PFC_10110.
(7) 5-O-(1-Carboxyvinyl)-3-phosphoshikimate <=> Chorismate. 5-O-(1-Carboxyvinyl)-3-phosphoshikimate <=> Chorismate + Orthophosphate (R01714, EC 4.2.3.5). Catalysed by chorismate synthase: PFC_10105.

Tryptophan biosynthesis, chorismate => tryptophan (module M00023, complete in this genome):
(1) Chorismate <=> Anthranilate. Chorismate + Ammonia <=> Anthranilate + Pyruvate + H2O (R00985, EC 4.1.3.27). Catalysed by anthranilate synthase component I: PFC_10060; anthranilate synthase component II: PFC_10065. Alternatively: Chorismate + L-Glutamine <=> Anthranilate + Pyruvate + L-Glutamate (R00986, EC 4.1.3.27). Catalysed by anthranilate synthase component I: PFC_10060; anthranilate synthase component II: PFC_10065.
(2) Anthranilate <=> N-(5-Phospho-D-ribosyl)anthranilate. N-(5-Phospho-D-ribosyl)anthranilate + Diphosphate <=> Anthranilate + 5-Phospho-alpha-D-ribose 1-diphosphate (R01073, EC 2.4.2.18). Catalysed by anthranilate phosphoribosyltransferase: trpD (PFC_10055).
(3) N-(5-Phospho-D-ribosyl)anthranilate <=> 1-(2-Carboxyphenylamino)-1-deoxy-D-ribulose 5-phosphate (R03509, EC 5.3.1.24). Catalysed by phosphoribosylanthranilate isomerase: PFC_10070.
(4) 1-(2-Carboxyphenylamino)-1-deoxy-D-ribulose 5-phosphate <=> Indoleglycerol phosphate. 1-(2-Carboxyphenylamino)-1-deoxy-D-ribulose 5-phosphate <=> Indoleglycerol phosphate + CO2 + H2O (R03508, EC 4.1.1.48). Catalysed by indole-3-glycerol phosphate synthase: trpC (PFC_10050).
(5) Indoleglycerol phosphate <=> L-Tryptophan. L-Serine + Indoleglycerol phosphate <=> L-Tryptophan + D-Glyceraldehyde 3-phosphate + H2O (R02722, EC 4.2.1.20). Catalysed by tryptophan synthase alpha chain: trpA (PFC_10080); tryptophan synthase beta chain: PFC_10075; tryptophan synthase beta chain: PFC_07190.

Threonine biosynthesis, aspartate => homoserine => threonine (module M00018, complete in this genome):
(1) L-Aspartate <=> 4-Phospho-L-aspartate. ATP + L-Aspartate <=> ADP + 4-Phospho-L-aspartate (R00480, EC 2.7.2.4). Catalysed by aspartate kinase: PFC_04495, PFC_04500.
(2) 4-Phospho-L-aspartate <=> L-Aspartate 4-semialdehyde. L-Aspartate 4-semialdehyde + Orthophosphate + NADP+ <=> 4-Phospho-L-aspartate + NADPH + H+ (R02291, EC 1.2.1.11). Catalysed by aspartate-semialdehyde dehydrogenase: PFC_04515.
(3) L-Aspartate 4-semialdehyde <=> L-Homoserine. L-Homoserine + NAD+ <=> L-Aspartate 4-semialdehyde + NADH + H+ (R01773, EC 1.1.1.3). Catalysed by homoserine dehydrogenase: PFC_04745. Alternatively: L-Homoserine + NADP+ <=> L-Aspartate 4-semialdehyde + NADPH + H+ (R01775, EC 1.1.1.3). Catalysed by homoserine dehydrogenase: PFC_04745.
(4) L-Homoserine <=> O-Phospho-L-homoserine. ATP + L-Homoserine <=> ADP + O-Phospho-L-homoserine (R01771, EC 2.7.1.39). Catalysed by homoserine kinase: PFC_04505.
(5) O-Phospho-L-homoserine <=> L-Threonine. O-Phospho-L-homoserine + H2O <=> L-Threonine + Orthophosphate (R01466, EC 4.2.3.1). Catalysed by threonine synthase: PFC_04510, PFC_05120, PFC_06255, PFC_08055, PFC_10410.

Leucine biosynthesis, 2-oxoisovalerate => 2-oxoisocaproate (module M00432, complete in this genome):
(1) 3-Methyl-2-oxobutanoic acid + Acetyl-CoA <=> alpha-Isopropylmalate. alpha-Isopropylmalate + CoA <=> Acetyl-CoA + 3-Methyl-2-oxobutanoic acid + H2O (R01213, EC 2.3.3.13). Catalysed by 2-isopropylmalate synthase: PFC_03905, PFC_03925, PFC_10215.
(2) alpha-Isopropylmalate <=> (2R,3S)-3-Isopropylmalate. alpha-Isopropylmalate <=> 2-Isopropylmaleate + H2O (R03968, EC 4.2.1.33). Catalysed by 3-isopropylmalate/(R)-2-methylmalate dehydratase large subunit: PFC_03910, PFC_10210; 3-isopropylmalate/(R)-2-methylmalate dehydratase small subunit: leuD (PFC_03915), leuD (PFC_10205). Then: (2R,3S)-3-Isopropylmalate <=> 2-Isopropylmaleate + H2O (R04001, EC 4.2.1.33). Catalysed by 3-isopropylmalate/(R)-2-methylmalate dehydratase large subunit: PFC_03910, PFC_10210; 3-isopropylmalate/(R)-2-methylmalate dehydratase small subunit: leuD.
(3) (2R,3S)-3-Isopropylmalate => 4-Methyl-2-oxopentanoate. (2R,3S)-3-Isopropylmalate + NAD+ <=> (2S)-2-Isopropyl-3-oxosuccinate + NADH + H+ (R04426, EC 1.1.1.85). Catalysed by 3-isopropylmalate dehydrogenase: PFC_03920. Then: 4-Methyl-2-oxopentanoate + CO2 <=> (2S)-2-Isopropyl-3-oxosuccinate (R01652). Non-enzymatic.

C10-C20 isoprenoid biosynthesis, bacteria (module M00364, complete in this genome):
(1) Dimethylallyl diphosphate + Isopentenyl diphosphate <=> Geranyl diphosphate. Dimethylallyl diphosphate + Isopentenyl diphosphate <=> Diphosphate + Geranyl diphosphate (R01658, EC 2.5.1.1). Catalysed by geranylgeranyl diphosphate synthase, type I: PFC_04735.
(2) Geranyl diphosphate + Isopentenyl diphosphate <=> trans,trans-Farnesyl diphosphate. Geranyl diphosphate + Isopentenyl diphosphate <=> Diphosphate + trans,trans-Farnesyl diphosphate (R02003, EC 2.5.1.10). Catalysed by geranylgeranyl diphosphate synthase, type I: PFC_04735.
(3) trans,trans-Farnesyl diphosphate + Isopentenyl diphosphate <=> Geranylgeranyl diphosphate. trans,trans-Farnesyl diphosphate + Isopentenyl diphosphate <=> Diphosphate + Geranylgeranyl diphosphate (R02061, EC 2.5.1.29). Catalysed by geranylgeranyl diphosphate synthase, type I: PFC_04735.

Histidine biosynthesis, PRPP => histidine (module M00026, partly present):
(1) 5-Phospho-alpha-D-ribose 1-diphosphate <=> 1-(5-Phospho-D-ribosyl)-ATP. 1-(5-Phospho-D-ribosyl)-ATP + Diphosphate <=> ATP + 5-Phospho-alpha-D-ribose 1-diphosphate (R01071, EC 2.4.2.17). Catalysed by ATP phosphoribosyltransferase: hisG (PFC_10315); ATP phosphoribosyltransferase regulatory subunit: PFC_10320.
(2) 1-(5-Phospho-D-ribosyl)-ATP <=> Phosphoribosyl-AMP. 1-(5-Phospho-D-ribosyl)-ATP + H2O <=> Phosphoribosyl-AMP + Diphosphate (R04035, EC 3.6.1.31). Catalysed by phosphoribosyl-AMP cyclohydrolase / phosphoribosyl-ATP pyrophosphohydrolase: PFC_10285.
(3) Phosphoribosyl-AMP <=> 5-(5-Phospho-D-ribosylaminoformimino)-1-(5-phosphoribosyl)-imidazole-4-carboxamide. Phosphoribosyl-AMP + H2O <=> 5-(5-Phospho-D-ribosylaminoformimino)-1-(5-phosphoribosyl)-imidazole-4-carboxamide (R04037, EC 3.5.4.19). Catalysed by phosphoribosyl-AMP cyclohydrolase / phosphoribosyl-ATP pyrophosphohydrolase: PFC_10285.
(4) 5-(5-Phospho-D-ribosylaminoformimino)-1-(5-phosphoribosyl)-imidazole-4-carboxamide <=> N-(5'-Phospho-D-1'-ribulosylformimino)-5-amino-1-(5''-phospho-D-ribosyl)-4-imidazolecarboxamide (R04640, EC 5.3.1.16). Catalysed by phosphoribosylformimino-5-aminoimidazole carboxamide ribotide isomerase: PFC_10295.
(5) N-(5'-Phospho-D-1'-ribulosylformimino)-5-amino-1-(5''-phospho-D-ribosyl)-4-imidazolecarboxamide <=> D-erythro-1-(Imidazol-4-yl)glycerol 3-phosphate. N-(5'-Phospho-D-1'-ribulosylformimino)-5-amino-1-(5''-phospho-D-ribosyl)-4-imidazolecarboxamide + L-Glutamine <=> D-erythro-1-(Imidazol-4-yl)glycerol 3-phosphate + 1-(5'-Phosphoribosyl)-5-amino-4-imidazolecarboxamide + L-Glutamate (R04558, EC 4.3.2.10). Catalysed by imidazole glycerol-phosphate synthase subunit HisF: PFC_10290; imidazole glycerol-phosphate synthase subunit HisH: hisH (PFC_10300).
(6) D-erythro-1-(Imidazol-4-yl)glycerol 3-phosphate <=> 3-(Imidazol-4-yl)-2-oxopropyl phosphate. D-erythro-1-(Imidazol-4-yl)glycerol 3-phosphate <=> 3-(Imidazol-4-yl)-2-oxopropyl phosphate + H2O (R03457, EC 4.2.1.19). Catalysed by imidazoleglycerol-phosphate dehydratase: hisB (PFC_10305).
(7) 3-(Imidazol-4-yl)-2-oxopropyl phosphate <=> L-Histidinol phosphate. L-Histidinol phosphate + 2-Oxoglutarate <=> 3-(Imidazol-4-yl)-2-oxopropyl phosphate + L-Glutamate (R03243, EC 2.6.1.9). Catalysed by histidinol-phosphate aminotransferase: PFC_00530, PFC_10280.
(8) L-Histidinol phosphate <=> L-Histidinol. Reaction R03013. No gene is listed for this step.
(9) L-Histidinol <=> L-Histidinal. L-Histidinol + NAD+ <=> L-Histidinal + NADH + H+ (R03012, EC 1.1.1.23). Catalysed by histidinol dehydrogenase: hisD (PFC_10310).
(10) L-Histidinal <=> L-Histidine. L-Histidinal + H2O + NAD+ <=> L-Histidine + NADH + H+ (R01163, EC 1.1.1.23). Catalysed by histidinol dehydrogenase: hisD.

Valine/isoleucine biosynthesis, pyruvate => valine / 2-oxobutanoate => isoleucine (module M00019, partly present):
(1) Pyruvate <=> (S)-2-Acetolactate. (S)-2-Acetolactate + CO2 <=> 2 Pyruvate (R00226, EC 2.2.1.6). Catalysed by acetolactate synthase I/II/III large subunit: PFC_03895; acetolactate synthase I/III small subunit: PFC_05725.
(2) (S)-2-Acetolactate <=> 3-Hydroxy-3-methyl-2-oxobutanoic acid (R05071, EC 1.1.1.86). Catalysed by ketol-acid reductoisomerase: PFC_03900.
(3) 3-Hydroxy-3-methyl-2-oxobutanoic acid <=> (R)-2,3-Dihydroxy-3-methylbutanoate. (R)-2,3-Dihydroxy-3-methylbutanoate + NADP+ <=> 3-Hydroxy-3-methyl-2-oxobutanoic acid + NADPH + H+ (R04440, EC 1.1.1.86). Catalysed by ketol-acid reductoisomerase: PFC_03900.
Alternative to steps 2-3: (S)-2-Acetolactate => (R)-2,3-Dihydroxy-3-methylbutanoate. (R)-2,3-Dihydroxy-3-methylbutanoate + NADP+ <=> (S)-2-Acetolactate + NADPH + H+ (R04439, EC 1.1.1.86). Catalysed by ketol-acid reductoisomerase: PFC_03900.
(4) (R)-2,3-Dihydroxy-3-methylbutanoate <=> 3-Methyl-2-oxobutanoic acid. (R)-2,3-Dihydroxy-3-methylbutanoate <=> 3-Methyl-2-oxobutanoic acid + H2O (R04441, EC 4.2.1.9). Catalysed by dihydroxy-acid dehydratase: PFC_03930.
(5) 3-Methyl-2-oxobutanoic acid <=> L-Valine. Reaction R01214. No gene is listed for this step.
(6) New starting compound: 2-Oxobutanoate <=> (S)-2-Aceto-2-hydroxybutanoate. Pyruvate + 2-Oxobutanoate <=> (S)-2-Aceto-2-hydroxybutanoate + CO2 (R08648, EC 2.2.1.6). Catalysed by acetolactate synthase I/II/III large subunit: PFC_03895; acetolactate synthase I/III small subunit: PFC_05725.
(7) (S)-2-Aceto-2-hydroxybutanoate <=> (R)-3-Hydroxy-3-methyl-2-oxopentanoate (R05069, EC 1.1.1.86). Catalysed by ketol-acid reductoisomerase: PFC_03900.
(8) (R)-3-Hydroxy-3-methyl-2-oxopentanoate <=> (R)-2,3-Dihydroxy-3-methylpentanoate. (R)-2,3-Dihydroxy-3-methylpentanoate + NADP+ <=> (R)-3-Hydroxy-3-methyl-2-oxopentanoate + NADPH + H+ (R05068, EC 1.1.1.86). Catalysed by ketol-acid reductoisomerase: PFC_03900.
(9) (R)-2,3-Dihydroxy-3-methylpentanoate <=> (S)-3-Methyl-2-oxopentanoic acid. (R)-2,3-Dihydroxy-3-methylpentanoate <=> (S)-3-Methyl-2-oxopentanoic acid + H2O (R05070, EC 4.2.1.9). Catalysed by dihydroxy-acid dehydratase: PFC_03930.
(10) (S)-3-Methyl-2-oxopentanoic acid <=> L-Isoleucine. Reaction R02199. No gene is listed for this step.

Riboflavin biosynthesis, plants and bacteria, GTP => riboflavin/FMN/FAD (module M00125, partly present):
(1) GTP <=> 2,5-Diamino-6-(5-phospho-D-ribosylamino)pyrimidin-4(3H)-one. GTP + 4 H2O <=> Formate + 2,5-Diamino-6-(5-phospho-D-ribosylamino)pyrimidin-4(3H)-one + 2 Orthophosphate (R00425, EC 3.5.4.25). Catalysed by 3,4-dihydroxy 2-butanone 4-phosphate synthase / GTP cyclohydrolase II: PFC_07875.
(2) 2,5-Diamino-6-(5-phospho-D-ribosylamino)pyrimidin-4(3H)-one <=> 5-Amino-6-(5'-phosphoribosylamino)uracil. 2,5-Diamino-6-(5-phospho-D-ribosylamino)pyrimidin-4(3H)-one + H2O <=> 5-Amino-6-(5'-phosphoribosylamino)uracil + Ammonia (R03459, EC 3.5.4.26). Catalysed by diaminohydroxyphosphoribosylaminopyrimidine deaminase / 5-amino-6-(5-phosphoribosylamino)uracil reductase: PFC_07885.
(3) 5-Amino-6-(5'-phosphoribosylamino)uracil <=> 5-Amino-6-(5'-phospho-D-ribitylamino)uracil. 5-Amino-6-(5'-phospho-D-ribitylamino)uracil + NADP+ <=> 5-Amino-6-(5'-phosphoribosylamino)uracil + NADPH + H+ (R03458, EC 1.1.1.193). Catalysed by diaminohydroxyphosphoribosylaminopyrimidine deaminase / 5-amino-6-(5-phosphoribosylamino)uracil reductase: PFC_07885.
(4) 5-Amino-6-(5'-phospho-D-ribitylamino)uracil <=> 5-Amino-6-(1-D-ribitylamino)uracil. Reaction R07280. No gene is listed for this step.
(5) New starting compound: D-Ribulose 5-phosphate <=> L-3,4-Dihydroxybutan-2-one 4-phosphate. D-Ribulose 5-phosphate <=> L-3,4-Dihydroxybutan-2-one 4-phosphate + Formate (R07281, EC 4.1.99.12). Catalysed by 3,4-dihydroxy 2-butanone 4-phosphate synthase / GTP cyclohydrolase II: PFC_07875.
(6) 5-Amino-6-(1-D-ribitylamino)uracil + L-3,4-Dihydroxybutan-2-one 4-phosphate <=> 6,7-Dimethyl-8-(D-ribityl)lumazine. 5-Amino-6-(1-D-ribitylamino)uracil + L-3,4-Dihydroxybutan-2-one 4-phosphate <=> 6,7-Dimethyl-8-(D-ribityl)lumazine + 2 H2O + Orthophosphate (R04457, EC 2.5.1.78). Catalysed by 6,7-dimethyl-8-ribityllumazine synthase: ribH (PFC_07880).
(7) 6,7-Dimethyl-8-(D-ribityl)lumazine <=> Riboflavin. 2 6,7-Dimethyl-8-(D-ribityl)lumazine <=> Riboflavin + 5-Amino-6-(1-D-ribitylamino)uracil (R00066, EC 2.5.1.9). Catalysed by riboflavin synthase: PFC_07890.
(8) Riboflavin <=> FMN. Reaction R00549. No gene is listed for this step.
(9) FMN <=> FAD. ATP + FMN <=> Diphosphate + FAD (R00161, EC 2.7.7.2). Catalysed by FAD synthetase: PFC_04800.

Ornithine-ammonia cycle (module M00978, partly present):
(1) Ammonia <=> L-Glutamine. ATP + L-Glutamate + Ammonia <=> ADP + Orthophosphate + L-Glutamine (R00253, EC 6.3.1.2). Catalysed by glutamine synthetase: PFC_01365.
(2) L-Glutamine <=> Carbamoyl phosphate. 2 ATP + L-Glutamine + HCO3- + H2O <=> 2 ADP + Orthophosphate + L-Glutamate + Carbamoyl phosphate (R00575, EC 6.3.5.5). Catalysed by carbamoyl-phosphate synthase large subunit: carB (PFC_10035); carbamoyl-phosphate synthase small subunit: PFC_10040.
(3) Carbamoyl phosphate <=> L-Citrulline. Carbamoyl phosphate + L-Ornithine <=> Orthophosphate + L-Citrulline (R01398, EC 2.1.3.3). Catalysed by ornithine carbamoyltransferase: PFC_02100.
(4) L-Citrulline <=> N-(L-Arginino)succinate. ATP + L-Citrulline + L-Aspartate <=> AMP + Diphosphate + N-(L-Arginino)succinate (R01954, EC 6.3.4.5). Catalysed by argininosuccinate synthase: PFC_00095.
(5) N-(L-Arginino)succinate <=> L-Arginine. N-(L-Arginino)succinate <=> Fumarate + L-Arginine (R01086, EC 4.3.2.1). Catalysed by argininosuccinate lyase: PFC_00100.
(6) L-Arginine <=> CO2 + Ammonia. Reaction R13308. No gene is listed for this step.

Phenylalanine biosynthesis, chorismate => phenylpyruvate => phenylalanine (module M00024, partly present):
(1) Chorismate <=> Prephenate (R01715, EC 5.4.99.5). Catalysed by chorismate mutase: PFC_10100.
(2) Prephenate <=> Phenylpyruvate. Prephenate <=> Phenylpyruvate + H2O + CO2 (R01373, EC 4.2.1.51). Catalysed by prephenate dehydratase: PFC_00520.
(3) Phenylpyruvate <=> L-Phenylalanine. L-Phenylalanine + 2-Oxoglutarate <=> Phenylpyruvate + L-Glutamate (R00694, EC 2.6.1.1, 2.6.1.9). Catalysed by aspartate aminotransferase: PFC_01730, PFC_10095; histidinol-phosphate aminotransferase: PFC_00530, PFC_10280.

Further reactions:
L-Glutamate <=> L-Glutamyl-tRNA(Glu). tRNA(Glu) + L-Glutamate + ATP <=> L-Glutamyl-tRNA(Glu) + Diphosphate + AMP (R05578, EC 6.1.1.17). Catalysed by glutamyl-tRNA synthetase: gltX (PFC_09835).
D-Ribulose 1,5-bisphosphate <=> 2-Phosphoglycolate + 3-Phospho-D-glycerate. D-Ribulose 1,5-bisphosphate + Oxygen <=> 3-Phospho-D-glycerate + 2-Phosphoglycolate (R03140, EC 4.1.1.39). Catalysed by ribulose-bisphosphate carboxylase large chain: rbcL (PFC_05005).
2-Phosphoglycolate <=> Glycolate. 2-Phosphoglycolate + H2O <=> Glycolate + Orthophosphate (R01334, EC 3.1.3.18). Catalysed by phosphoglycolate phosphatase: PFC_06320.
Glyoxylate + L-Glutamate <=> 2-Oxoglutarate + Glycine. Glycine + 2-Oxoglutarate <=> Glyoxylate + L-Glutamate (R00372, EC 2.6.1.-). Catalysed by 2-aminoadipate transaminase: PFC_07595; glyoxylate aminotransferase: PFC_06720.
Glycine <=> L-Serine. 5,10-Methylenetetrahydrofolate + Glycine + H2O <=> Tetrahydrofolate + L-Serine (R00945, EC 2.1.2.1). Catalysed by glycine hydroxymethyltransferase: glyA (PFC_09700).
Hydroxypyruvate <=> D-Glycerate. D-Glycerate + NAD+ <=> Hydroxypyruvate + NADH + H+ (R01388, EC 1.1.1.26). Catalysed by glyoxylate reductase: PFC_00670, PFC_00915.
Glycine <=> Ammonia. Glycine + Tetrahydrofolate + NAD+ <=> 5,10-Methylenetetrahydrofolate + Ammonia + CO2 + NADH + H+ (R01221, EC 1.4.1.27). Catalysed by glycine cleavage system P protein (glycine dehydrogenase) subunit 1: PFC_08570; glycine cleavage system P protein (glycine dehydrogenase) subunit 2: PFC_08565; glycine cleavage system T protein (aminomethyltransferase): gcvT (PFC_05920); glycine cleavage system H protein: PFC_06695.
4-Hydroxy-3-polyprenylbenzoate <=> 2-Polyprenylphenol. 2-Polyprenylphenol + CO2 <=> 4-Hydroxy-3-polyprenylbenzoate (R04985, EC 4.1.1.98). Catalysed by flavin prenyltransferase: PFC_03535.
D-Fructose 6-phosphate <=> D-Mannose 6-phosphate. D-Mannose 6-phosphate <=> D-Fructose 6-phosphate (R00772, EC 5.3.1.8). Catalysed by mannose-1-phosphate guanylyltransferase / mannose-6-phosphate isomerase: PFC_02075.
D-Mannose 6-phosphate <=> D-Mannose 1-phosphate (R01818, EC 5.4.2.8). Catalysed by phosphomannomutase / phosphoglucomutase: PFC_02070.
D-Mannose 1-phosphate <=> GDP-mannose. GTP + D-Mannose 1-phosphate <=> Diphosphate + GDP-mannose (R00885, EC 2.7.7.13). Catalysed by mannose-1-phosphate guanylyltransferase: PFC_03550, PFC_09965; mannose-1-phosphate guanylyltransferase / mannose-6-phosphate isomerase: PFC_02075.
Indoleglycerol phosphate <=> Indole. Indoleglycerol phosphate <=> Indole + D-Glyceraldehyde 3-phosphate (R02340, EC 4.2.1.20). Catalysed by tryptophan synthase alpha chain: trpA; tryptophan synthase beta chain: PFC_10075; tryptophan synthase beta chain: PFC_07190.
L-Methionine <=> S-Adenosyl-L-methionine. Orthophosphate + Diphosphate + S-Adenosyl-L-methionine <=> ATP + L-Methionine + H2O (R00177, EC 2.5.1.6). Catalysed by S-adenosylmethionine synthetase: PFC_09255.
L-Aspartate 4-semialdehyde <=> (2S,4S)-4-Hydroxy-2,3,4,5-tetrahydrodipicolinate. L-Aspartate 4-semialdehyde + Pyruvate <=> (2S,4S)-4-Hydroxy-2,3,4,5-tetrahydrodipicolinate + H2O (R10147, EC 4.3.3.7). Catalysed by 4-hydroxy-tetrahydrodipicolinate synthase: PFC_02430.
Acetyl-CoA + Oxaloacetate <=> Citrate. Citrate + CoA <=> Acetyl-CoA + H2O + Oxaloacetate (R00351, EC 2.3.3.5). Catalysed by 2-methylcitrate synthase: PFC_00075.
Citrate <=> cis-Aconitate. Citrate <=> cis-Aconitate + H2O (R01325, EC 4.2.1.3). Catalysed by aconitate hydratase A / 2-methylisocitrate dehydratase: PFC_00065.
cis-Aconitate <=> Isocitrate. Isocitrate <=> cis-Aconitate + H2O (R01900, EC 4.2.1.3). Catalysed by aconitate hydratase A / 2-methylisocitrate dehydratase: PFC_00065.
ADP-glucose <=> Amylose. ADP-glucose + Amylose <=> ADP + Amylose (R02421, EC 2.4.1.242). Catalysed by glycogen synthase: PFC_08345.
Amylose <=> Starch (R02110, EC 2.4.1.18). Catalysed by 1,4-alpha-glucan branching enzyme: PFC_06190.
3-Methyl-2-oxobutanoic acid <=> 2-Dehydropantoate. 5,10-Methylenetetrahydrofolate + 3-Methyl-2-oxobutanoic acid + H2O <=> Tetrahydrofolate + 2-Dehydropantoate (R01226, EC 2.1.2.11). Catalysed by 3-methyl-2-oxobutanoate hydroxymethyltransferase: panB (PFC_04940).
2-Dehydropantoate <=> (R)-Pantoate. (R)-Pantoate + NADP+ <=> 2-Dehydropantoate + NADPH + H+ (R02472, EC 1.1.1.169). Catalysed by 2-dehydropantoate 2-reductase: PFC_06205.
L-Aspartate <=> beta-Alanine. L-Aspartate <=> beta-Alanine + CO2 (R00489, EC 4.1.1.11). Catalysed by tyrosine decarboxylase / aspartate 1-decarboxylase: PFC_05020.
D-Glucose 1-phosphate <=> dTDP-glucose. dTTP + D-Glucose 1-phosphate <=> Diphosphate + dTDP-glucose (R02328, EC 2.7.7.24). Catalysed by glucose-1-phosphate thymidylyltransferase: PFC_01345; UDP-N-acetylglucosamine diphosphorylase / glucose-1-phosphate thymidylyltransferase / UDP-N-acetylgalactosamine diphosphorylase / glucosamine-1-phosphate N-acetyltransferase / galactosamine-1-phosphate N-acetyltransferase: PFC_00225.
